Cardiolipin Biosynthesis CL(18:1(9Z)/20:5(5Z,8Z,11Z,14Z,17Z)/16:0/18:1(9Z)) (SMP0654623)

Organism: Rattus norvegicus
Category: Metabolite Pathway / Metabolic
Propagated by homology from SMP0215733

Description:
Cardiolipin (CL) is an important component of the inner mitochondrial membrane where it constitutes about 20% of the total lipid composition. It is essential for the optimal function of numerous enzymes that are involved in mitochondrial energy metabolism (Wikipedia). Cardiolipin biosynthesis occurs mainly in the mitochondria, but there also exists an alternative synthesis route for CDP-diacylglycerol that takes place in the endoplasmic reticulum. This second route may supplement this pathway. All membrane-localized enzymes are coloured dark green in the image. First, dihydroxyacetone phosphate (or glycerone phosphate) from glycolysis is used by the cytosolic enzyme glycerol-3-phosphate dehydrogenase [NAD(+)] to synthesize sn-glycerol 3-phosphate. Second, the mitochondrial outer membrane enzyme glycerol-3-phosphate acyltransferase esterifies an acyl-group to the sn-1 position of sn-glycerol 3-phosphate to form 1-acyl-sn-glycerol 3-phosphate (lysophosphatidic acid or LPA). Third, the enzyme 1-acyl-sn-glycerol-3-phosphate acyltransferase converts LPA into phosphatidic acid (PA or 1,2-diacyl-sn-glycerol 3-phosphate) by esterifying an acyl-group to the sn-2 position of the glycerol backbone. PA is then transferred to the inner mitochondrial membrane to continue cardiolipin synthesis. Fourth, magnesium-dependent phosphatidate cytidylyltransferase catalyzes the conversion of PA into CDP-diacylglycerol. Fifth, CDP-diacylglycerol--glycerol-3-phosphate 3-phosphatidyltransferase synthesizes phosphatidylglycerophosphate (PGP). Sixth, phosphatidylglycerophosphatase and protein-tyrosine phosphatase dephosphorylates PGP to form phosphatidylglycerol (PG). Last, cardiolipin synthase catalyzes the synthesis of cardiolipin by transferring a phosphatidyl group from a second CDP-diacylglycerol to PG. It requires a divalent metal cation cofactor.

References:
PMID 15057822, PMID 22673903, PMID 15489334, PMID 15632090